1382920.3 (emmamglass/Bacterial_Pathogens_GENRE_Database): Transport
Organism: Helicobacter pylori oki102
47 reactions.
The model file names no subsystems; reactions are grouped by the subsystem or pathway that their identifiers have in BiGG, VMH, KEGG or MetaCyc, so a group may be only a fragment of its pathway.

- H+ [extracellular] + Nitrite [extracellular] + 3 Menaquinol 8 [extracellular] → 3 Menaquinone 8 [cytosol] + 2 H2O [cytosol] + NH3 [cytosol]. nitrite Reductase (Menaquinole-8, periplasm), no gene assigned.
- Tetrathionate [extracellular] + Menaquinol 8 [extracellular] ⇌ 2 H2S2O3 [cytosol] + Menaquinone 8 [cytosol]. Tetrathionate Reductase, no gene assigned.
- Tetrathionate [extracellular] + methymenaquinol 7 [extracellular] ⇌ 2 H2S2O3 [cytosol] + methylmenaquinone 7 [cytosol]. Tetrathionate Reductase, no gene assigned.
- Tetrathionate [extracellular] + Ubiquinol-8 [extracellular] ⇌ 2 H2S2O3 [cytosol] + Ubiquinone-8 [cytosol]. Tetrathionate Reductase, no gene assigned.
- methymenaquinol 7 [extracellular] + Manganese(IV) oxide [extracellular] + 2 H+ [extracellular] ⇌ Mn2+ [cytosol] + methylmenaquinone 7 [cytosol] + 2 H2O [cytosol]. Manganese oxide reductase, no gene assigned.
- Mn2+ [extracellular] + H+ [extracellular] ⇌ Mn2+ [cytosol] + H+ [cytosol]. manganese transport in via proton symport (EC 2.A.55.-.-), no gene assigned.
- Sulfite [extracellular] + 3 methymenaquinol 7 [extracellular] ⇌ 3 H2O [cytosol] + H2S [cytosol] + 3 methylmenaquinone 7 [cytosol]. Sulfite Reductase (methylmenaquinone), no gene assigned.
- 2 Co3+ [extracellular] + methymenaquinol 7 [extracellular] ⇌ 2 H+ [cytosol] + 2 Co2+ [cytosol] + methylmenaquinone 7 [cytosol]. Co(III) Reductase: S. oneidensis, no gene assigned.
- Co2+ [extracellular] ⇌ Co2+ [cytosol]. cobalt (Co+2) transport via diffusion (extracellular to periplasm), no gene assigned.
- H2O [extracellular] + Sulfite [extracellular] + 2 Cytochrome c3+ [extracellular] ⇌ Sulfate [cytosol] + 3 H+ [cytosol] + 2 Cytochrome c2+ [cytosol]. L-Aspartate Oxidase, no gene assigned.
- Ubiquinol-8 [extracellular] + 2 H+ [extracellular] + 2 Cytochrome c3+ [extracellular] ⇌ 4 H+ [cytosol] + 2 Cytochrome c2+ [cytosol] + Ubiquinone-8 [cytosol]. cytochrome-c reductase (ubiquinol8: 4 protons translocated) (EC 1.10.2.2), no gene assigned.
- 2 Cl- [extracellular] + H+ [extracellular] ⇌ 2 Cl- [cytosol] + H+ [cytosol]. Chloride/Proton Antiport, no gene assigned.
- TPP [extracellular] ⇌ TPP [cytosol]. Mitochondrial thiamine pyrophosphate carrier 1, no gene assigned.
- gly-L-asn [extracellular] ⇌ gly-L-asn [cytosol]. Dipeptide transport (gly-asn), no gene assigned.
- 3 Phosphate [extracellular] + 3 ADP [cytosol] + 14 H+ [extracellular] ⇌ 3 H2O [cytosol] + 3 ATP [cytosol] + 11 H+ [cytosol]. Light_rxn_2, no gene assigned.
- Dethiobiotin [extracellular] ⇌ Dethiobiotin [cytosol]. Transport of dethiobiotin, mitochondrial, no gene assigned.
- 3MOP [extracellular] ⇌ 3MOP [cytosol]. 3Mop Reversible Trasport, no gene assigned.
- L-met-L-ala [extracellular] ⇌ L-met-L-ala [cytosol]. Dipeptide transport (met-ala), no gene assigned.
- 2 H+ [extracellular] + 2 L-Histidine [extracellular] ⇌ 2 H+ [cytosol] + 2 L-Histidine [cytosol]. Cotransport of L-histidine and H+, no gene assigned.
- Histidine [extracellular] + H+ [extracellular] ⇌ H+ [cytosol] + L-Histidine [cytosol]. rxn11327, no gene assigned.
- Nitrite [extracellular] ⇌ Nitrite [cytosol]. nitrite transport via diffusion (extracellular to periplasm), no gene assigned.
- Ca2+ [extracellular] + H+ [extracellular] ⇌ Ca2+ [cytosol] + H+ [cytosol]. calcium transport in/out via proton antiporter (EC 2.A.19.-.-), no gene assigned.
- Phosphate [extracellular] ⇌ ATP [cytosol] + ADP [cytosol] + Phosphate [cytosol]. ADP:ATP exchange, no gene assigned.
- 2 H+ [extracellular] + K+ [extracellular] ⇌ 2 H+ [cytosol] + K+ [cytosol]. electrogenic potassium:proton antiport, no gene assigned.
- 2 H+ [extracellular] + Mg [extracellular] ⇌ 2 H+ [cytosol] + Mg [cytosol]. magnesium (Mg+2) transport in/out via proton antiport (periplasm), no gene assigned.
- CoproporphyrinogenIII [extracellular] ⇌ CoproporphyrinogenIII [cytosol]. -, no gene assigned.
- Squalene 2,3-oxide [extracellular] ⇌ Squalene 2,3-oxide [cytosol]. Squalene-2,3-epoxide endoplamic reticular transport, no gene assigned.
- L-Tyrosine [extracellular] ⇌ L-Tyrosine [cytosol]. L-tyrosine transport via diffusion (extracellular to periplasm), no gene assigned.
- L-Arginine [extracellular] + L-Glutamine [extracellular] ⇌ L-Arginine [cytosol] + L-Glutamine [cytosol]. sodium independent glutamine/arginine exchange, no gene assigned.
- 2 H+ [extracellular] + 2 L-Cysteine [extracellular] ⇌ 2 H+ [cytosol] + 2 L-Cysteine [cytosol]. Cotransport of L-cysteine and H+, no gene assigned.
- L-Proline [extracellular] + Na+ [extracellular] ⇌ L-Proline [cytosol] + Na+ [cytosol]. Na+/Proline-L Symporter, no gene assigned.
- L-Isoleucine [extracellular] + Na+ [extracellular] ⇌ L-Isoleucine [cytosol] + Na+ [cytosol]. L-Isoleucine Transport In Via Sodium Symport, no gene assigned.
- 2 L-Alanine [extracellular] + 2 H+ [extracellular] ⇌ 2 L-Alanine [cytosol] + 2 H+ [cytosol]. Cotransport of L-alanine and H+, no gene assigned.
- L-Tryptophan [extracellular] + H+ [extracellular] ⇌ L-Tryptophan [cytosol] + H+ [cytosol]. Trans-Rxnbwi-115637.Ce.Maizeexp.Trp_Trp (EC 2.A.3.1.-), no gene assigned.
- 2 L-Phenylalanine [extracellular] + 2 H+ [extracellular] ⇌ 2 L-Phenylalanine [cytosol] + 2 H+ [cytosol]. Cotransport of L-phenylalanine and H+, no gene assigned.
- 2 Glycine [extracellular] + 2 H+ [extracellular] ⇌ 2 Glycine [cytosol] + 2 H+ [cytosol]. Cotransport of L-glycine and H+, no gene assigned.
- 2 H+ [extracellular] + 2 L-Leucine [extracellular] ⇌ 2 H+ [cytosol] + 2 L-Leucine [cytosol]. Cotransport of L-leucine and H+, no gene assigned.
- 2 L-Serine [extracellular] + 2 H+ [extracellular] ⇌ 2 L-Serine [cytosol] + 2 H+ [cytosol]. Cotransport of L-serine and H+, no gene assigned.
- L-Asparagine [extracellular] ⇌ L-Asparagine [cytosol]. Trans-Rxnbwi-115362.Ce.Maizeexp.Asn_Asn, no gene assigned.
- 2 L-Methionine [extracellular] + 2 H+ [extracellular] ⇌ 2 L-Methionine [cytosol] + 2 H+ [cytosol]. Cotransport of L-methionine and H+, no gene assigned.
- L-Valine [extracellular] + Na+ [extracellular] ⇌ L-Valine [cytosol] + Na+ [cytosol]. L-Valine Transport In Via Sodium Symport, no gene assigned.
- L-Lysine [extracellular] + H+ [extracellular] ⇌ L-Lysine [cytosol] + H+ [cytosol]. L-Lysine Transport Out Via Proton Antiport Reversible, no gene assigned.
- L-Threonine [extracellular] + Na+ [extracellular] ⇌ L-Threonine [cytosol] + Na+ [cytosol]. L-threonine  via sodium symport (periplasm), no gene assigned.
- D-Glucose [extracellular] + Phosphoenolpyruvate [cytosol] → Pyruvate [cytosol] + D-glucose-6-phosphate [cytosol]. D-glucose transport via PEP:Pyr PTS (periplasm), no gene assigned.
- O2 [extracellular] ⇌ O2 [cytosol]. oxygen transport via diffusion (extracellular to periplasm), no gene assigned.
- O2 [extracellular] + 4 H+ [extracellular] + 4 Fe2+ [extracellular] ⇌ 2 H2O [cytosol] + 4 fe3 [cytosol]. Ferric Iron Updtake (Oxidizing), Plasma Membrane, no gene assigned.
- L-Glutamate [extracellular] + L-Aspartate [extracellular] ⇌ L-Glutamate [cytosol] + L-Aspartate [cytosol]. aspartate-glutamate peroxisomal shuttle, no gene assigned.